Cardiolipin Biosynthesis CL(20:4(5Z,8Z,11Z,14Z)/16:1(9Z)/22:5(4Z,7Z,10Z,13Z,16Z)/22:5(7Z,10Z,13Z,16Z,19Z)) (SMP0029608, PW030485)

Organism: Homo sapiens
Category: Metabolic

Description:
Cardiolipin (CL) is an important component of the inner mitochondrial membrane where it constitutes about 20% of the total lipid composition. It is essential for the optimal function of numerous enzymes that are involved in mitochondrial energy metabolism. (Wikipedia) Cardiolipin biosynthesis occurs mainly in the mitochondria, but there also exists an alternative synthesis route for CDP-diacylglycerol that takes place in the endoplasmic reticulum. This second route may supplement this pathway. All membrane-localized enzymes are coloured dark green in the image. First, dihydroxyacetone phosphate (or glycerone phosphate) from glycolysis is used by the cytosolic enzyme glycerol-3-phosphate dehydrogenase [NAD(+)] to synthesize sn-glycerol 3-phosphate. Second, the mitochondrial outer membrane enzyme glycerol-3-phosphate acyltransferase esterifies an acyl-group to the sn-1 position of sn-glycerol 3-phosphate to form 1-acyl-sn-glycerol 3-phosphate (lysophosphatidic acid or LPA). Third, the enzyme 1-acyl-sn-glycerol-3-phosphate acyltransferase converts LPA into phosphatidic acid (PA or 1,2-diacyl-sn-glycerol 3-phosphate) by esterifying an acyl-group to the sn-2 position of the glycerol backbone. PA is then transferred to the inner mitochondrial membrane to continue cardiolipin synthesis. Fourth, magnesium-dependent phosphatidate cytidylyltransferase catalyzes the conversion of PA into CDP-diacylglycerol. Fifth, CDP-diacylglycerol--glycerol-3-phosphate 3-phosphatidyltransferase synthesizes phosphatidylglycerophosphate (PGP). Sixth, phosphatidylglycerophosphatase and protein-tyrosine phosphatase dephosphorylates PGP to form phosphatidylglycerol (PG). Last, cardiolipin synthase catalyzes the synthesis of cardiolipin by transferring a phosphatidyl group from a second CDP-diacylglycerol to PG. It requires a divalent metal cation cofactor.

Proteins:
Phosphatidate cytidylyltransferase 2 (CDS2, O95674); Cardiolipin synthase (CRLS1, Q9UJA2); CDP-diacylglycerol--glycerol-3-phosphate 3-phosphatidyltransferase, mitochondrial (PGS1, Q32NB8); Glycerol-3-phosphate acyltransferase 1, mitochondrial (GPAM, Q9HCL2); Glycerol-3-phosphate dehydrogenase [NAD(+)], cytoplasmic (GPD1, P21695); Phosphatidylglycerophosphatase and protein-tyrosine phosphatase 1 (PTPMT1, Q8WUK0); 1-acyl-sn-glycerol-3-phosphate acyltransferase epsilon (AGPAT5, Q9NUQ2)

Metabolites:
Arachidonyl-CoA; CDP-DG(20:4(5Z,8Z,11Z,14Z)/16:1(9Z)); CDP-DG(22:5(4Z,7Z,10Z,13Z,16Z)/22:5(7Z,10Z,13Z,16Z,19Z)); CL(20:4(5Z,8Z,11Z,14Z)/16:1(9Z)/22:5(4Z,7Z,10Z,13Z,16Z)/22:5(7Z,10Z,13Z,16Z,19Z)); Coenzyme A; Cytidine monophosphate; Cytidine triphosphate; Dihydroxyacetone phosphate; Glycerol 3-phosphate; Hydrogen Ion; LPA(20:4(5Z,8Z,11Z,14Z)/0:0); NAD; NADH; PA(20:4(5Z,8Z,11Z,14Z)/16:1(9Z)); PG(20:4(5Z,8Z,11Z,14Z)/16:1(9Z)); PGP(20:4(5Z,8Z,11Z,14Z)/16:1(9Z)); Palmitoleyl-CoA; Phosphate; Pyrophosphate; Water

Reactions:
1. NADH + Dihydroxyacetone phosphate + Hydrogen Ion => NAD + Glycerol 3-phosphate; enzyme: Glycerol-3-phosphate dehydrogenase [NAD(+)], cytoplasmic (GPD1)
2. Arachidonyl-CoA + Glycerol 3-phosphate => Coenzyme A + LPA(20:4(5Z,8Z,11Z,14Z)/0:0); enzyme: Glycerol-3-phosphate acyltransferase 1, mitochondrial (GPAM)
3. LPA(20:4(5Z,8Z,11Z,14Z)/0:0) + Palmitoleyl-CoA => Coenzyme A + PA(20:4(5Z,8Z,11Z,14Z)/16:1(9Z)); enzyme: 1-acyl-sn-glycerol-3-phosphate acyltransferase epsilon (AGPAT5)
4. Cytidine triphosphate + PA(20:4(5Z,8Z,11Z,14Z)/16:1(9Z)) => Pyrophosphate + CDP-DG(20:4(5Z,8Z,11Z,14Z)/16:1(9Z)); enzyme: Phosphatidate cytidylyltransferase 2 (CDS2); EC 2.7.7.41
5. Glycerol 3-phosphate + CDP-DG(20:4(5Z,8Z,11Z,14Z)/16:1(9Z)) => Cytidine monophosphate + PGP(20:4(5Z,8Z,11Z,14Z)/16:1(9Z)); enzyme: CDP-diacylglycerol--glycerol-3-phosphate 3-phosphatidyltransferase, mitochondrial (PGS1); EC 2.7.8.5
6. Water + PGP(20:4(5Z,8Z,11Z,14Z)/16:1(9Z)) => PG(20:4(5Z,8Z,11Z,14Z)/16:1(9Z)) + Phosphate; enzyme: Phosphatidylglycerophosphatase and protein-tyrosine phosphatase 1 (PTPMT1)
7. PG(20:4(5Z,8Z,11Z,14Z)/16:1(9Z)) + CDP-DG(22:5(4Z,7Z,10Z,13Z,16Z)/22:5(7Z,10Z,13Z,16Z,19Z)) => Cytidine monophosphate + CL(20:4(5Z,8Z,11Z,14Z)/16:1(9Z)/22:5(4Z,7Z,10Z,13Z,16Z)/22:5(7Z,10Z,13Z,16Z,19Z)); enzyme: Cardiolipin synthase (CRLS1)

Linked pathways:
Glycolysis via Dihydroxyacetone phosphate

References:
PMID 16678169, PMID 21173190, PMID 22409430, PMID 18238778, PMID 16460752, PMID 24549054, PMID 7772607, PMID 14702039, PMID 17974005